Phosphate and sulfur in an organism or community that the file does not name
Subsystem of SRR9220016.asm1 (Gibbons-Lab/2021_microbiome_course_data), a genome-scale metabolic model of an organism or community that the file does not name. It holds 8 reactions and 3 genes.
The model file names no subsystems; reactions are grouped by the subsystem or pathway that their identifiers have in BiGG, VMH, KEGG or MetaCyc, so a group may be only a fragment of its pathway.

reaction | equation | compartment | EC | gene rule | PMID
FMN dependent monooxygenase  ethanesulfonate | Ethanesulfonate + Flavin mononucleotide reduced C17H21N4O9P + O2 -> Acetaldehyde + FMN C17H19N4O9P + H2O + H+ + Sulfite | cytosol | - | k141_65_73 | -
Sulfite reductase  NADPH2 | 3 H2O + Hydrogen sulfide + 3 NADP+ <-> 5 H+ + 3 NADPH + Sulfite | cytosol | 1.8.1.2 | k141_51_405 or k141_51_406 | -
FMN dependent monooxygenase  butanesulfonate | Butanesulfonate + Flavin mononucleotide reduced C17H21N4O9P + O2 -> Butanal + FMN C17H19N4O9P + H2O + H+ + Sulfite | cytosol | - | k141_65_73 | -
FMN dependent monooxygenase  hexanesulfonate | Flavin mononucleotide reduced C17H21N4O9P + Hexanesulfonate + O2 -> FMN C17H19N4O9P + H2O + H+ + Hexanal + Sulfite | cytosol | - | k141_65_73 | -
FMN dependent monooxygenase  taurine | Flavin mononucleotide reduced C17H21N4O9P + O2 + Taurine -> Aminoacetaldehyde C2H5NO + FMN C17H19N4O9P + H2O + H+ + Sulfite | cytosol | - | k141_65_73 | -
FMN dependent monooxygenase  sulfoacetate | Flavin mononucleotide reduced C17H21N4O9P + O2 + Sulfoacetate -> FMN C17H19N4O9P + Glyoxylate + H2O + H+ + Sulfite | cytosol | - | k141_65_73 | -
FMN dependent monooxygenase  isethionate | Flavin mononucleotide reduced C17H21N4O9P + Isethionate + O2 -> FMN C17H19N4O9P + Glycolaldehyde + H2O + H+ + Sulfite | cytosol | - | k141_65_73 | -
FmnRD dependent monooxygenase  methanesulfonate | Flavin mononucleotide reduced C17H21N4O9P + Methanesulfonate + O2 -> Formaldehyde + FMN C17H19N4O9P + H2O + H+ + Sulfite | cytosol | - | k141_65_73 | -

Genes: k141_65_73, k141_51_405, k141_51_406